One subsystem of AGORA2 Streptococcus oralis SK255, a genome-scale metabolic model of Streptococcus oralis SK255, version 2.01: 10 reactions and 17 genes.

1. tRNA uracil 4-sulfurtransferase
   Adenylyl-[ThiS protein] + S-sulfanylcysteine-[IscS protein] + NADPH ⇌ AMP + HS-[IscS protein] + NADP+ + Thiocarboxy-[ThiS protein]  (cytosol)
   Genes: 1005704.3.1318_15.peg

2. thiazole phosphate synthesis
   ATP + L-cysteine + 1-deoxy-D-xylulose 5-phosphate + L-tyrosine → 4-Hydroxy-benzyl alcohol + 4-Methyl-5-(2-phosphoethyl)-thiazole + L-alanine + AMP + CO2 + H2O + H+ + Diphosphate  (cytosol)
   Genes: unknown genes and (WP_000639675.1 or WP_000887708.1 or WP_000863517.1 or HMPREF9968_RS12570) and unknown genes

3. thiamine-phosphate diphosphorylase, EC 2.5.1.3
   2-Methyl-4-amino-5-hydroxymethylpyrimidine diphosphate + 4-Methyl-5-(2-phosphoethyl)-thiazole + H+ → Diphosphate + Thiamin monophosphate  (cytosol)
   Genes: HMPREF9968_RS05450

4. thiamine-phosphate kinase, EC 2.7.4.16
   ATP + Thiamin monophosphate → ADP + Thiamine diphosphate  (cytosol)
   Genes: HMPREF9968_RS10040 or WP_000562395.1

5. Thiamine-phosphate diphosphorylase
   2-Methyl-4-amino-5-hydroxymethylpyrimidine diphosphate + 4-Methyl-5-[2-(phosphonooxy)ethyl]-1,3-thiazole-2-carboxylate + 2 H+ ⇌ CO2 + Diphosphate + Thiamin monophosphate  (cytosol)
   Genes: 1005704.3.435_5.peg

6. Thiamin Pyrophosphokinase (Ec 2.7.6.2)
   ATP + Thiamin → AMP + H+ + Thiamine diphosphate  (cytosol)
   Genes: HMPREF9968_RS06185

7. thiaminase, EC 3.5.99.2
   H2O + Thiamin → 4-Amino-5-hydroxymethyl-2-methylpyrimidine + 4-Methyl-5-(2-hydroxyethyl)-thiazole + H+  (cytosol)
   Genes: HMPREF9968_RS05465 or (HMPREF9968_RS05875 or WP_000864604.1)

8. hydroxymethylpyrimidine kinase (ATP), EC 2.7.1.49
   4-Amino-5-hydroxymethyl-2-methylpyrimidine + ATP → 4-Amino-2-methyl-5-phosphomethylpyrimidine + ADP + H+  (cytosol)
   Genes: HMPREF9968_RS05445

9. phosphomethylpyrimidine kinase, EC 2.7.4.7
   4-Amino-2-methyl-5-phosphomethylpyrimidine + ATP → 2-Methyl-4-amino-5-hydroxymethylpyrimidine diphosphate + ADP  (cytosol)
   Genes: 1005704.3.434_18.peg

10. hydroxyethylthiazole kinase, EC 2.7.1.50
   4-Methyl-5-(2-hydroxyethyl)-thiazole + ATP → 4-Methyl-5-(2-phosphoethyl)-thiazole + ADP + H+  (cytosol)
   Genes: HMPREF9968_RS05455 or WP_001170977.1

Subsystem: Thiamine metabolism